One subsystem of completeGapfilledEcoliModel (Tjmoutinho/CANYUNs), a genome-scale metabolic model of an organism or community that the file does not name: 63 reactions and 102 genes (part 2 of 2).
The model file names no subsystems; reactions are grouped by the subsystem or pathway that their identifiers have in BiGG, VMH, KEGG or MetaCyc, so a group may be only a fragment of its pathway.

35. Dimethyl sulfoxide reductase (Menaquinol 8)
   Dimethyl sulfoxide [extracellular space] + Menaquinol 8 [cytosol] → Dimethyl sulfide [extracellular space] + H2O [extracellular space] + Menaquinone 8 [cytosol]
   Genes: fig_511145_12_peg_1952_b1872_VBIEscCol129921_1952_ and fig_511145_12_peg_1953_b1873_VBIEscCol129921_1953_

36. Formate Dehydrogenase (menaquinone-8) (periplasm)
   Formate [periplasm] + 2 H+ [cytosol] + Menaquinone 8 [cytosol] → CO2 [periplasm] + H+ [periplasm] + Menaquinol 8 [cytosol]
   Genes: fig_511145_12_peg_1540_b1474_VBIEscCol129921_1540_ or (fig_511145_12_peg_1541_b1475_VBIEscCol129921_1541_ and fig_511145_12_peg_1542_b1476_VBIEscCol129921_1542_) or (fig_511145_12_peg_4006_b3892_VBIEscCol129921_4006_ and fig_511145_12_peg_4007_b3893_VBIEscCol129921_4007_) or (fig_511145_12_peg_1540_b1474_VBIEscCol129921_1540_ and fig_511145_12_peg_1541_b1475_VBIEscCol129921_1541_ and fig_511145_12_peg_1542_b1476_VBIEscCol129921_1542_) or (fig_511145_12_peg_1540_b1474_VBIEscCol129921_1540_ and fig_511145_12_peg_4006_b3892_VBIEscCol129921_4006_ and fig_511145_12_peg_4007_b3893_VBIEscCol129921_4007_) or (fig_511145_12_peg_4006_b3892_VBIEscCol129921_4006_ and fig_511145_12_peg_4007_b3893_VBIEscCol129921_4007_ and fig_511145_12_peg_4008_b3894_VBIEscCol129921_4008_)

37. Dimethyl sulfoxide reductase (Menaquinol 8) (periplasm)
   Dimethyl sulfoxide [periplasm] + Menaquinol 8 [cytosol] → Dimethyl sulfide [periplasm] + H2O [periplasm] + Menaquinone 8 [cytosol]
   Genes: fig_511145_12_peg_1952_b1872_VBIEscCol129921_1952_ or fig_511145_12_peg_1953_b1873_VBIEscCol129921_1953_ or (fig_511145_12_peg_1952_b1872_VBIEscCol129921_1952_ and fig_511145_12_peg_1953_b1873_VBIEscCol129921_1953_)

38. Formate Dehydrogenase (menaquinone-8) (periplasm), EC 1.2.2.1
   Formate [periplasm] + 2 H+ [cytosol] + Menaquinone 8 [cytosol] → CO2 [cytosol] + H+ [periplasm] + Menaquinol 8 [cytosol]
   Genes: (fig_511145_12_peg_1541_b1475_VBIEscCol129921_1541_ and fig_511145_12_peg_1542_b1476_VBIEscCol129921_1542_) or (fig_511145_12_peg_4006_b3892_VBIEscCol129921_4006_ and fig_511145_12_peg_4007_b3893_VBIEscCol129921_4007_) or (fig_511145_12_peg_1540_b1474_VBIEscCol129921_1540_ and fig_511145_12_peg_1541_b1475_VBIEscCol129921_1541_ and fig_511145_12_peg_1542_b1476_VBIEscCol129921_1542_) or (fig_511145_12_peg_4006_b3892_VBIEscCol129921_4006_ and fig_511145_12_peg_4007_b3893_VBIEscCol129921_4007_ and fig_511145_12_peg_4008_b3894_VBIEscCol129921_4008_)

39. Nitrate reductase (Menaquinol-8)
   2 H+ [cytosol] + Menaquinol 8 [cytosol] + Nitrate [cytosol] → H2O [cytosol] + 2 H+ [extracellular space] + Menaquinone 8 [cytosol] + Nitrite [cytosol]
   Genes: fig_511145_12_peg_1276_b1224_VBIEscCol129921_1276_ and fig_511145_12_peg_1277_b1225_VBIEscCol129921_1277_ and fig_511145_12_peg_1278_b1226_VBIEscCol129921_1278_ and fig_511145_12_peg_1279_b1227_VBIEscCol129921_1279_

40. Glycerol-3-phosphate dehydrogenase (menaquinone-8)
   Glycerol 3-phosphate + Menaquinone 8 → Dihydroxyacetone phosphate + Menaquinol 8  (cytosol)
   Genes: fig_511145_12_peg_2330_b2241_VBIEscCol129921_2330_ and fig_511145_12_peg_2331_b2242_VBIEscCol129921_2331_ and fig_511145_12_peg_2332_b2243_VBIEscCol129921_2332_

41. Nitrate reductase (Menaquinol-8) (periplasm)
   2 H+ [cytosol] + Menaquinol 8 [cytosol] + Nitrate [cytosol] → H2O [cytosol] + 2 H+ [periplasm] + Menaquinone 8 [cytosol] + Nitrite [cytosol]
   Genes: fig_511145_12_peg_1533_b1467_VBIEscCol129921_1533_ or (fig_511145_12_peg_1276_b1224_VBIEscCol129921_1276_ and fig_511145_12_peg_1277_b1225_VBIEscCol129921_1277_ and fig_511145_12_peg_1279_b1227_VBIEscCol129921_1279_) or (fig_511145_12_peg_1276_b1224_VBIEscCol129921_1276_ and fig_511145_12_peg_1277_b1225_VBIEscCol129921_1277_ and fig_511145_12_peg_1532_b1466_VBIEscCol129921_1532_) or (fig_511145_12_peg_1277_b1225_VBIEscCol129921_1277_ and fig_511145_12_peg_1278_b1226_VBIEscCol129921_1278_ and fig_511145_12_peg_1279_b1227_VBIEscCol129921_1279_) or (fig_511145_12_peg_1532_b1466_VBIEscCol129921_1532_ and fig_511145_12_peg_1533_b1467_VBIEscCol129921_1533_ and fig_511145_12_peg_1534_b1468_VBIEscCol129921_1534_) or (fig_511145_12_peg_1276_b1224_VBIEscCol129921_1276_ and fig_511145_12_peg_1277_b1225_VBIEscCol129921_1277_ and fig_511145_12_peg_1278_b1226_VBIEscCol129921_1278_ and fig_511145_12_peg_1279_b1227_VBIEscCol129921_1279_) or (fig_511145_12_peg_1276_b1224_VBIEscCol129921_1276_ and fig_511145_12_peg_1277_b1225_VBIEscCol129921_1277_ and fig_511145_12_peg_1531_b1465_VBIEscCol129921_1531_ and fig_511145_12_peg_1532_b1466_VBIEscCol129921_1532_) or (fig_511145_12_peg_1531_b1465_VBIEscCol129921_1531_ and fig_511145_12_peg_1532_b1466_VBIEscCol129921_1532_ and fig_511145_12_peg_1533_b1467_VBIEscCol129921_1533_ and fig_511145_12_peg_1534_b1468_VBIEscCol129921_1534_)

42. Hydrogenase (menaquinone8: 2 protons) (periplasm)
   H2 [cytosol] + 2 H+ [cytosol] + Menaquinone 8 [cytosol] → 2 H+ [periplasm] + Menaquinol 8 [cytosol]
   Genes: (fig_511145_12_peg_1006_b0972_VBIEscCol129921_1006_ and fig_511145_12_peg_1008_b0974_VBIEscCol129921_1008_) or (fig_511145_12_peg_3089_b2994_VBIEscCol129921_3089_ and fig_511145_12_peg_3092_b2997_VBIEscCol129921_3092_) or (fig_511145_12_peg_1006_b0972_VBIEscCol129921_1006_ and fig_511145_12_peg_1007_b0973_VBIEscCol129921_1007_ and fig_511145_12_peg_1008_b0974_VBIEscCol129921_1008_) or (fig_511145_12_peg_3089_b2994_VBIEscCol129921_3089_ and fig_511145_12_peg_3090_b2995_VBIEscCol129921_3090_ and fig_511145_12_peg_3091_b2996_VBIEscCol129921_3091_ and fig_511145_12_peg_3092_b2997_VBIEscCol129921_3092_)

43. Quinol monooxygenase (menaquinol 8)
   Menaquinol 8 + 2 O2 → 2 H+ + Menaquinone 8 + 2 Superoxide anion  (cytosol)
   Genes: fig_511145_12_peg_3121_b3029_VBIEscCol129921_3121_

44. L-Lactate dehydrogenase (menaquinone), EC 1.1.2.3
   L-Lactate + Menaquinone 8 → Menaquinol 8 + Pyruvate  (cytosol)
   Genes: fig_511145_12_peg_3724_b3605_VBIEscCol129921_3724_ or (fig_511145_12_peg_314_b0306_VBIEscCol129921_0314_ and fig_511145_12_peg_315_b0307_VBIEscCol129921_0315_ and fig_511145_12_peg_316_b0308_VBIEscCol129921_0316_)

45. Trimethylamine N-oxide reductase (menaquinol 8)
   H+ [extracellular space] + Menaquinol 8 [cytosol] + Trimethylamine N-oxide [extracellular space] → H2O [extracellular space] + Menaquinone 8 [cytosol] + Trimethylamine [extracellular space]
   Genes: (fig_511145_12_peg_1032_b0996_VBIEscCol129921_1032_ and fig_511145_12_peg_1033_b0997_VBIEscCol129921_1033_) or (fig_511145_12_peg_1952_b1872_VBIEscCol129921_1952_ and fig_511145_12_peg_1953_b1873_VBIEscCol129921_1953_)

46. NADH dehydrogenase (menaquinone-8 & 0 protons)
   H+ + Menaquinone 8 + NADH → Menaquinol 8 + NAD+  (cytosol)
   Genes: fig_511145_12_peg_1040_b1004_VBIEscCol129921_1040_ or fig_511145_12_peg_1153_b1109_VBIEscCol129921_1153_

47. Trimethylamine N-oxide reductase (menaquinol 8) (periplasm)
   H+ [periplasm] + Menaquinol 8 [cytosol] + Trimethylamine N-oxide [periplasm] → H2O [periplasm] + Menaquinone 8 [cytosol] + Trimethylamine [periplasm]
   Genes: fig_511145_12_peg_1952_b1872_VBIEscCol129921_1952_ or fig_511145_12_peg_1953_b1873_VBIEscCol129921_1953_ or (fig_511145_12_peg_1032_b0996_VBIEscCol129921_1032_ and fig_511145_12_peg_1033_b0997_VBIEscCol129921_1033_) or (fig_511145_12_peg_1952_b1872_VBIEscCol129921_1952_ and fig_511145_12_peg_1953_b1873_VBIEscCol129921_1953_)

48. NADH dehydrogenase (menaquinone-8 & 3 protons) (periplasm), EC 1.6.5.3
   4 H+ [cytosol] + Menaquinone 8 [cytosol] + NADH [cytosol] → 3 H+ [periplasm] + Menaquinol 8 [cytosol] + NAD+ [cytosol]
   Genes: (fig_511145_12_peg_2372_b2279_VBIEscCol129921_2372_ and fig_511145_12_peg_2374_b2281_VBIEscCol129921_2374_ and fig_511145_12_peg_2375_b2282_VBIEscCol129921_2375_ and fig_511145_12_peg_2377_b2284_VBIEscCol129921_2377_ and fig_511145_12_peg_2379_b2286_VBIEscCol129921_2379_ and fig_511145_12_peg_2380_b2287_VBIEscCol129921_2380_) or (fig_511145_12_peg_2369_b2276_VBIEscCol129921_2369_ and fig_511145_12_peg_2370_b2277_VBIEscCol129921_2370_ and fig_511145_12_peg_2371_b2278_VBIEscCol129921_2371_ and fig_511145_12_peg_2372_b2279_VBIEscCol129921_2372_ and fig_511145_12_peg_2373_b2280_VBIEscCol129921_2373_ and fig_511145_12_peg_2374_b2281_VBIEscCol129921_2374_ and fig_511145_12_peg_2375_b2282_VBIEscCol129921_2375_ and fig_511145_12_peg_2376_b2283_VBIEscCol129921_2376_ and fig_511145_12_peg_2377_b2284_VBIEscCol129921_2377_ and fig_511145_12_peg_2378_b2285_VBIEscCol129921_2378_ and fig_511145_12_peg_2379_b2286_VBIEscCol129921_2379_ and fig_511145_12_peg_2380_b2287_VBIEscCol129921_2380_) or (fig_511145_12_peg_2370_b2277_VBIEscCol129921_2370_ and fig_511145_12_peg_2371_b2278_VBIEscCol129921_2371_ and fig_511145_12_peg_2372_b2279_VBIEscCol129921_2372_ and fig_511145_12_peg_2373_b2280_VBIEscCol129921_2373_ and fig_511145_12_peg_2374_b2281_VBIEscCol129921_2374_ and fig_511145_12_peg_2375_b2282_VBIEscCol129921_2375_ and fig_511145_12_peg_2376_b2283_VBIEscCol129921_2376_ and fig_511145_12_peg_2377_b2284_VBIEscCol129921_2377_ and fig_511145_12_peg_2378_b2285_VBIEscCol129921_2378_ and fig_511145_12_peg_2379_b2286_VBIEscCol129921_2379_ and fig_511145_12_peg_2380_b2287_VBIEscCol129921_2380_ and fig_511145_12_peg_2381_b2288_VBIEscCol129921_2381_) or (fig_511145_12_peg_2369_b2276_VBIEscCol129921_2369_ and fig_511145_12_peg_2370_b2277_VBIEscCol129921_2370_ and fig_511145_12_peg_2371_b2278_VBIEscCol129921_2371_ and fig_511145_12_peg_2372_b2279_VBIEscCol129921_2372_ and fig_511145_12_peg_2373_b2280_VBIEscCol129921_2373_ and fig_511145_12_peg_2374_b2281_VBIEscCol129921_2374_ and fig_511145_12_peg_2375_b2282_VBIEscCol129921_2375_ and fig_511145_12_peg_2376_b2283_VBIEscCol129921_2376_ and fig_511145_12_peg_2377_b2284_VBIEscCol129921_2377_ and fig_511145_12_peg_2378_b2285_VBIEscCol129921_2378_ and fig_511145_12_peg_2379_b2286_VBIEscCol129921_2379_ and fig_511145_12_peg_2380_b2287_VBIEscCol129921_2380_ and fig_511145_12_peg_2381_b2288_VBIEscCol129921_2381_)

49. NADH dehydrogenase (menaquinone-8 & 2 protons), EC 1.6.5.3
   3 H+ [cytosol] + Menaquinone 8 [cytosol] + NADH [cytosol] → 2 H+ [extracellular space] + Menaquinol 8 [cytosol] + NAD+ [cytosol]
   Genes: fig_511145_12_peg_2369_b2276_VBIEscCol129921_2369_ and fig_511145_12_peg_2370_b2277_VBIEscCol129921_2370_ and fig_511145_12_peg_2371_b2278_VBIEscCol129921_2371_ and fig_511145_12_peg_2372_b2279_VBIEscCol129921_2372_ and fig_511145_12_peg_2373_b2280_VBIEscCol129921_2373_ and fig_511145_12_peg_2374_b2281_VBIEscCol129921_2374_ and fig_511145_12_peg_2375_b2282_VBIEscCol129921_2375_ and fig_511145_12_peg_2376_b2283_VBIEscCol129921_2376_ and fig_511145_12_peg_2377_b2284_VBIEscCol129921_2377_ and fig_511145_12_peg_2378_b2285_VBIEscCol129921_2378_ and fig_511145_12_peg_2379_b2286_VBIEscCol129921_2379_ and fig_511145_12_peg_2380_b2287_VBIEscCol129921_2380_ and fig_511145_12_peg_2381_b2288_VBIEscCol129921_2381_

50. NADPH Quinone Reductase (Menaquinone-8)
   H+ + Menaquinone 8 + NADPH → Menaquinol 8 + NADP+  (cytosol)
   Genes: fig_511145_12_peg_1040_b1004_VBIEscCol129921_1040_ or fig_511145_12_peg_2971_b2878_VBIEscCol129921_2971_ or fig_511145_12_peg_3120_b3028_VBIEscCol129921_3120_ or fig_511145_12_peg_47_b0046_VBIEscCol129921_0047_

51. Dimethyl sulfoxide reductase (Demethylmenaquinol 8)
   2-Demethylmenaquinol 8 [cytosol] + Dimethyl sulfoxide [extracellular space] → 2-Demethylmenaquinone 8 [cytosol] + Dimethyl sulfide [extracellular space] + H2O [extracellular space]
   Genes: fig_511145_12_peg_1952_b1872_VBIEscCol129921_1952_ and fig_511145_12_peg_1953_b1873_VBIEscCol129921_1953_

52. Glycerol-3-phosphate dehydrogenase (demethylmenaquinone-8), EC 1.1.99.5
   2-Demethylmenaquinone 8 + Glycerol 3-phosphate → 2-Demethylmenaquinol 8 + Dihydroxyacetone phosphate  (cytosol)
   Genes: fig_511145_12_peg_2330_b2241_VBIEscCol129921_2330_ and fig_511145_12_peg_2331_b2242_VBIEscCol129921_2331_ and fig_511145_12_peg_2332_b2243_VBIEscCol129921_2332_

53. Dimethyl sulfoxide reductase (Demethylmenaquinol 8) (periplasm)
   2-Demethylmenaquinol 8 [cytosol] + Dimethyl sulfoxide [periplasm] → 2-Demethylmenaquinone 8 [cytosol] + Dimethyl sulfide [periplasm] + H2O [periplasm]
   Genes: fig_511145_12_peg_1952_b1872_VBIEscCol129921_1952_ or fig_511145_12_peg_1953_b1873_VBIEscCol129921_1953_ or (fig_511145_12_peg_1952_b1872_VBIEscCol129921_1952_ and fig_511145_12_peg_1953_b1873_VBIEscCol129921_1953_)

54. Hydrogenase (Demethylmenaquinone-8: 2 protons), EC 1.18.99.1
   2-Demethylmenaquinone 8 [cytosol] + H2 [cytosol] + 2 H+ [cytosol] → 2-Demethylmenaquinol 8 [cytosol] + 2 H+ [extracellular space]
   Genes: (fig_511145_12_peg_3089_b2994_VBIEscCol129921_3089_ and fig_511145_12_peg_3092_b2997_VBIEscCol129921_3092_) or (fig_511145_12_peg_1006_b0972_VBIEscCol129921_1006_ and fig_511145_12_peg_1007_b0973_VBIEscCol129921_1007_ and fig_511145_12_peg_1008_b0974_VBIEscCol129921_1008_)

55. Trimethylamine N-oxide reductase (demethylmenaquinol 8)
   2-Demethylmenaquinol 8 [cytosol] + H+ [extracellular space] + Trimethylamine N-oxide [extracellular space] → 2-Demethylmenaquinone 8 [cytosol] + H2O [extracellular space] + Trimethylamine [extracellular space]
   Genes: (fig_511145_12_peg_1032_b0996_VBIEscCol129921_1032_ and fig_511145_12_peg_1033_b0997_VBIEscCol129921_1033_) or (fig_511145_12_peg_1952_b1872_VBIEscCol129921_1952_ and fig_511145_12_peg_1953_b1873_VBIEscCol129921_1953_)

56. Hydrogenase (Demethylmenaquinone-8: 2 protons) (periplasm), EC 1.18.99.1
   2-Demethylmenaquinone 8 [cytosol] + H2 [cytosol] + 2 H+ [cytosol] → 2-Demethylmenaquinol 8 [cytosol] + 2 H+ [periplasm]
   Genes: (fig_511145_12_peg_1006_b0972_VBIEscCol129921_1006_ and fig_511145_12_peg_1008_b0974_VBIEscCol129921_1008_) or (fig_511145_12_peg_3089_b2994_VBIEscCol129921_3089_ and fig_511145_12_peg_3092_b2997_VBIEscCol129921_3092_) or (fig_511145_12_peg_1006_b0972_VBIEscCol129921_1006_ and fig_511145_12_peg_1007_b0973_VBIEscCol129921_1007_ and fig_511145_12_peg_1008_b0974_VBIEscCol129921_1008_) or (fig_511145_12_peg_3089_b2994_VBIEscCol129921_3089_ and fig_511145_12_peg_3090_b2995_VBIEscCol129921_3090_ and fig_511145_12_peg_3091_b2996_VBIEscCol129921_3091_ and fig_511145_12_peg_3092_b2997_VBIEscCol129921_3092_)

57. Trimethylamine N-oxide reductase (demethylmenaquinol 8) (periplasm)
   2-Demethylmenaquinol 8 [cytosol] + H+ [periplasm] + Trimethylamine N-oxide [periplasm] → 2-Demethylmenaquinone 8 [cytosol] + H2O [periplasm] + Trimethylamine [periplasm]
   Genes: fig_511145_12_peg_1952_b1872_VBIEscCol129921_1952_ or fig_511145_12_peg_1953_b1873_VBIEscCol129921_1953_ or (fig_511145_12_peg_1032_b0996_VBIEscCol129921_1032_ and fig_511145_12_peg_1033_b0997_VBIEscCol129921_1033_) or (fig_511145_12_peg_1952_b1872_VBIEscCol129921_1952_ and fig_511145_12_peg_1953_b1873_VBIEscCol129921_1953_)

58. NADH dehydrogenase (demethylmenaquinone-8 & 3 protons) (periplasm), EC 1.6.5.3
   2-Demethylmenaquinone 8 [cytosol] + 4 H+ [cytosol] + NADH [cytosol] → 2-Demethylmenaquinol 8 [cytosol] + 3 H+ [periplasm] + NAD+ [cytosol]
   Genes: (fig_511145_12_peg_2372_b2279_VBIEscCol129921_2372_ and fig_511145_12_peg_2374_b2281_VBIEscCol129921_2374_ and fig_511145_12_peg_2375_b2282_VBIEscCol129921_2375_ and fig_511145_12_peg_2377_b2284_VBIEscCol129921_2377_ and fig_511145_12_peg_2379_b2286_VBIEscCol129921_2379_ and fig_511145_12_peg_2380_b2287_VBIEscCol129921_2380_) or (fig_511145_12_peg_2369_b2276_VBIEscCol129921_2369_ and fig_511145_12_peg_2370_b2277_VBIEscCol129921_2370_ and fig_511145_12_peg_2371_b2278_VBIEscCol129921_2371_ and fig_511145_12_peg_2372_b2279_VBIEscCol129921_2372_ and fig_511145_12_peg_2373_b2280_VBIEscCol129921_2373_ and fig_511145_12_peg_2374_b2281_VBIEscCol129921_2374_ and fig_511145_12_peg_2375_b2282_VBIEscCol129921_2375_ and fig_511145_12_peg_2376_b2283_VBIEscCol129921_2376_ and fig_511145_12_peg_2377_b2284_VBIEscCol129921_2377_ and fig_511145_12_peg_2378_b2285_VBIEscCol129921_2378_ and fig_511145_12_peg_2379_b2286_VBIEscCol129921_2379_ and fig_511145_12_peg_2380_b2287_VBIEscCol129921_2380_) or (fig_511145_12_peg_2370_b2277_VBIEscCol129921_2370_ and fig_511145_12_peg_2371_b2278_VBIEscCol129921_2371_ and fig_511145_12_peg_2372_b2279_VBIEscCol129921_2372_ and fig_511145_12_peg_2373_b2280_VBIEscCol129921_2373_ and fig_511145_12_peg_2374_b2281_VBIEscCol129921_2374_ and fig_511145_12_peg_2375_b2282_VBIEscCol129921_2375_ and fig_511145_12_peg_2376_b2283_VBIEscCol129921_2376_ and fig_511145_12_peg_2377_b2284_VBIEscCol129921_2377_ and fig_511145_12_peg_2378_b2285_VBIEscCol129921_2378_ and fig_511145_12_peg_2379_b2286_VBIEscCol129921_2379_ and fig_511145_12_peg_2380_b2287_VBIEscCol129921_2380_ and fig_511145_12_peg_2381_b2288_VBIEscCol129921_2381_) or (fig_511145_12_peg_2369_b2276_VBIEscCol129921_2369_ and fig_511145_12_peg_2370_b2277_VBIEscCol129921_2370_ and fig_511145_12_peg_2371_b2278_VBIEscCol129921_2371_ and fig_511145_12_peg_2372_b2279_VBIEscCol129921_2372_ and fig_511145_12_peg_2373_b2280_VBIEscCol129921_2373_ and fig_511145_12_peg_2374_b2281_VBIEscCol129921_2374_ and fig_511145_12_peg_2375_b2282_VBIEscCol129921_2375_ and fig_511145_12_peg_2376_b2283_VBIEscCol129921_2376_ and fig_511145_12_peg_2377_b2284_VBIEscCol129921_2377_ and fig_511145_12_peg_2378_b2285_VBIEscCol129921_2378_ and fig_511145_12_peg_2379_b2286_VBIEscCol129921_2379_ and fig_511145_12_peg_2380_b2287_VBIEscCol129921_2380_ and fig_511145_12_peg_2381_b2288_VBIEscCol129921_2381_)

59. NADH dehydrogenase (demethylmenaquinone-8 & 2.8 protons), EC 1.6.5.3
   2-Demethylmenaquinone 8 [cytosol] + 3.8 H+ [cytosol] + NADH [cytosol] → 2-Demethylmenaquinol 8 [cytosol] + 2.8 H+ [extracellular space] + NAD+ [cytosol]
   Genes: fig_511145_12_peg_2369_b2276_VBIEscCol129921_2369_ and fig_511145_12_peg_2370_b2277_VBIEscCol129921_2370_ and fig_511145_12_peg_2371_b2278_VBIEscCol129921_2371_ and fig_511145_12_peg_2372_b2279_VBIEscCol129921_2372_ and fig_511145_12_peg_2373_b2280_VBIEscCol129921_2373_ and fig_511145_12_peg_2374_b2281_VBIEscCol129921_2374_ and fig_511145_12_peg_2375_b2282_VBIEscCol129921_2375_ and fig_511145_12_peg_2376_b2283_VBIEscCol129921_2376_ and fig_511145_12_peg_2377_b2284_VBIEscCol129921_2377_ and fig_511145_12_peg_2378_b2285_VBIEscCol129921_2378_ and fig_511145_12_peg_2379_b2286_VBIEscCol129921_2379_ and fig_511145_12_peg_2380_b2287_VBIEscCol129921_2380_ and fig_511145_12_peg_2381_b2288_VBIEscCol129921_2381_

60. NADH dehydrogenase (demethylmenaquinone-8 & 0 protons)
   2-Demethylmenaquinone 8 + H+ + NADH → 2-Demethylmenaquinol 8 + NAD+  (cytosol)
   Genes: fig_511145_12_peg_1153_b1109_VBIEscCol129921_1153_

61. NADPH Quinone Reductase (2-Demethylmenaquinone-8)
   2-Demethylmenaquinone 8 + H+ + NADPH → 2-Demethylmenaquinol 8 + NADP+  (cytosol)
   Genes: fig_511145_12_peg_3120_b3028_VBIEscCol129921_3120_ or fig_511145_12_peg_47_b0046_VBIEscCol129921_0047_

62. Fumarate reductase
   Fumarate + Ubiquinol-8 → Ubiquinone-8 + Succinate  (cytosol)
   Genes: fig_511145_12_peg_4285_b4151_VBIEscCol129921_4285_ and fig_511145_12_peg_4286_b4152_VBIEscCol129921_4286_ and fig_511145_12_peg_4287_b4153_VBIEscCol129921_4287_ and fig_511145_12_peg_4288_b4154_VBIEscCol129921_4288_

63. Succinate dehydrogenase (irreversible)
   Ubiquinone-8 + Succinate → Fumarate + Ubiquinol-8  (cytosol)
   Genes: (fig_511145_12_peg_753_b0723_VBIEscCol129921_0753_ and fig_511145_12_peg_754_b0724_VBIEscCol129921_0754_) or (fig_511145_12_peg_752_b0722_VBIEscCol129921_0752_ and fig_511145_12_peg_753_b0723_VBIEscCol129921_0753_ and fig_511145_12_peg_754_b0724_VBIEscCol129921_0754_) or (fig_511145_12_peg_751_b0721_VBIEscCol129921_0751_ and fig_511145_12_peg_752_b0722_VBIEscCol129921_0752_ and fig_511145_12_peg_753_b0723_VBIEscCol129921_0753_ and fig_511145_12_peg_754_b0724_VBIEscCol129921_0754_)

Subsystem: Oxidative Phosphorylation